# Homologous recombination - Bacillus sp. ABP14
KEGG pathway baap03440
Organism: Bacillus sp. ABP14 (Prokaryotes > Bacteria > Bacilli > Bacillus)
The steps and any description are KEGG's general ones. This genome's genes are matched to them by orthology.
Only part of this genome's gene assignments is listed here.
Class: Genetic Information Processing > Replication and repair

[Genes]
* BGI23_18210: polyribonucleotide nucleotidyltransferase [K00962; EC 2.7.7.8]
* BGI23_20880: DNA polymerase III subunit delta [K02340; EC 2.7.7.7]
* BGI23_09375: DNA topoisomerase III [K03169; EC 5.6.2.1]
* BGI23_05320: helicase [K03657; EC 5.6.2.4]
